Biosynthesis of siderophore group nonribosomal peptides in Burkholderia pseudomallei (strain 1106a)
Subsystem of Path2Models BMID000000140628, a genome-scale metabolic model of Burkholderia pseudomallei (strain 1106a). It holds 4 reactions and 6 genes.
The model assigns no subsystems; reactions are grouped by the KEGG pathway of their KEGG reaction, so a group may be only a fragment of its pathway. Arrows are two-way because the pipeline did not curate directions.

1. chorismate hydroxymutase, EC 5.4.4.2, 5.4.99.6
   chorismate(2-) <-> isochorismate(2-)  (intracellular)
   Genes: BURPS1106A_A0781 or MetaCyc_GHVF_4867_MONOMER
   KEGG R01717

2. isochorismate pyruvate-lyase (salicylate-forming), EC 4.2.99.21
   pyruvate + salicylate <-> isochorismate(2-)  (intracellular)
   Genes: BURPS1106A_A0782 or MetaCyc_GHVF_4868_MONOMER
   KEGG R06602

3. Isochorismate pyruvate-hydrolase, EC 3.3.2.1
   H2O + isochorismate(2-) <-> 2,3-dihydroxy-2,3-dihydrobenzoate + pyruvate  (intracellular)
   Genes: MetaCyc_GHVF_6671_MONOMER or MetaCyc_GHVF_3609_MONOMER
   KEGG R03037

4. 2,3-dihydro-2,3-dihydroxybenzoate:NAD+ oxidoreductase, EC 1.3.1.28
   H(+) + NADH(2-) + 2,3-dihydroxybenzoate <-> 2,3-dihydroxy-2,3-dihydrobenzoate + NAD(+)  (intracellular)
   KEGG R01505